Glycerophospholipid metabolism in an organism or community that the file does not name (part 2 of 4)
Subsystem of bigg_universe (cdanielmachado/carveme), a genome-scale metabolic model of an organism or community that the file does not name. It holds 644 reactions.
The model file names no subsystems; reactions are grouped by the subsystem or pathway that their identifiers have in BiGG, VMH, KEGG or MetaCyc, so a group may be only a fragment of its pathway.

162. Phospholipase D (18:0/18:4(5Z,9Z,12Z,15Z)) (PLPSD1801845Z9Z12Z15Z)
   H2O + Phosphatidylethanolamine (18:0/18:4(5Z,9Z,12Z,15Z)) <=> Ethanolamine + H+ + 1-octadecanoyl,2-(5Z,9Z,12Z,15Z)-octadecatetraenoyl-sn-glycerol 3-phosphate  (cytosol)

163. Phospholipase D (18:1(11Z)/18:1(9Z)) (PLPSD18111Z1819Z)
   H2O + Phosphatidylethanolamine (18:1(11Z)/18:1(9Z)) <=> Ethanolamine + H+ + 1-(11Z)-octadecenoyl,2-(9Z)-octadecenoyl-sn-glycerol 3-phosphate  (cytosol)

164. Phospholipase D (18:1(11Z)/18:2(9Z,12Z)) (PLPSD18111Z1829Z12Z)
   H2O + Phosphatidylethanolamine (18:1(11Z)/18:2(9Z,12Z)) <=> Ethanolamine + H+ + 1-(11Z)-octadecenoyl,2-(9Z,12Z)-octadecadienoyl-sn-glycerol 3-phosphate  (cytosol)

165. Phospholipase D (18:1(11Z)/18:3(5Z,12Z,15Z)) (PLPSD18111Z1835Z9Z12Z)
   H2O + Phosphatidylethanolamine (18:1(11Z)/18:3(5Z,9Z,12Z)) <=> Ethanolamine + H+ + 1-(11Z)-octadecenoyl,2-(5Z,9Z,12Z)-octadecatrienoyl-sn-glycerol 3-phosphate  (cytosol)

166. Phospholipase D (18:1(11Z)/18:4(5Z,9Z,12Z,15Z)) (PLPSD18111Z1845Z9Z12Z15Z)
   H2O + Phosphatidylethanolamine (18:1(11Z)/18:4(5Z,9Z,12Z,15Z)) <=> Ethanolamine + H+ + 1-(11Z)-octadecenoyl,2-(5Z,9Z,12Z,15Z)-octadecatetraenoyl-sn-glycerol 3-phosphate  (cytosol)

167. Phospholipase D (18:1(9Z)/18:1(9Z)) (PLPSD1819Z1819Z)
   H2O + Phosphatidylethanolamine (18:1(9Z)/18:1(9Z)) <=> Ethanolamine + H+ + 1,2-di-(9Z)-octadecenoyl-sn-glycerol 3-phosphate  (cytosol)

168. Phospholipase D (18:1(9Z)/18:2(9Z,12Z)) (PLPSD1819Z1829Z12Z)
   H2O + Phosphatidylethanolamine (18:1(9Z)/18:2(9Z,12Z)) <=> Ethanolamine + H+ + 1-(9Z)-octadecenoyl,2-(9Z,12Z)-octadecadienoyl-sn-glycerol 3-phosphate  (cytosol)

169. Phospholipase D (18:1(9Z)/18:3(5Z,12Z,15Z)) (PLPSD1819Z1835Z9Z12Z)
   H2O + Phosphatidylethanolamine (18:1(9Z)/18:3(5Z,9Z,12Z)) <=> Ethanolamine + H+ + 1-(9Z)-octadecenoyl,2-(5Z,9Z,12Z)-octadecatrienoyl-sn-glycerol 3-phosphate  (cytosol)

170. Phospholipase D (18:1(9Z)/18:4(5Z,9Z,12Z,15Z)) (PLPSD1819Z1845Z9Z12Z15Z)
   H2O + Phosphatidylethanolamine (18:1(9Z)/18:4(5Z,9Z,12Z,15Z)) <=> Ethanolamine + H+ + 1-(9Z)-octadecenoyl,2-(5Z,9Z,12Z,15Z)-octadecatetraenoyl-sn-glycerol 3-phosphate  (cytosol)

171. Phospholipase D (18:2(9Z,12Z)/18:3(5Z,12Z,15Z)) (PLPSD1829Z12Z1835Z9Z12Z)
   H2O + Phosphatidylethanolamine (18:2(9Z,12Z)/18:3(5Z,9Z,12Z)) <=> Ethanolamine + H+ + 1-(9Z,12Z)-octadecadienoyl,2-(5Z,9Z,12Z)-octadecatrienoyl-sn-glycerol 3-phosphate  (cytosol)

172. Phosphatidylserine synthase homo sapiens (PSSA2_hs)
   Phosphatidylethanolamine (homo sapiens) + L-Serine <=> Ethanolamine + Phosphatidylserine (homo sapiens)  (cytosol)

173. Serine decarboxylase (SERDC), EC 4.1.1
   H+ + L-Serine <=> CO2 + Ethanolamine  (cytosol)

174. Phospholipase D (RE3301C_1)
   H2O + Phosphatidylserine (homo sapiens) <=> H+ + Phosphatidic acid (homo sapiens) + L-Serine  (cytosol)

175. 1-Acylglycerol-3-Phosphate O-Acyltransferase 1 (C18:2) (AGPAT4)
   Lysophosphatidic acid (homo sapiens) + Linoleic coenzyme A <=> CoA + Phosphatidic acid (homo sapiens)  (cytosol)

176. Phosphatidate cytidylyltransferase (CDS)
   CTP + H+ + Phosphatidic acid (homo sapiens) <=> CDP diacylglycerol (homo sapiens) + Diphosphate  (cytosol)

177. Phosphatidylinositol synthase (Homo sapiens) (CDIPTr)
   CDP diacylglycerol (homo sapiens) + Myo-Inositol <=> CMP + H+ + Phosphatidylinositol (homo sapiens)  (cytosol)

178. Phosphatidylinositol 4-kinase (PIK4)
   ATP + Phosphatidylinositol (homo sapiens) <=> ADP + H+ + 1-Phosphatidyl-1D-myo-inositol 4-phosphate (Homo sapiens)  (cytosol)

179. Phosphatidylinositol 4-phosphate 5-kinase (PI4P5K)
   ATP + 1-Phosphatidyl-1D-myo-inositol 4-phosphate (Homo sapiens) <=> ADP + H+ + Phosphatidylinositol 4,5-bisphosphate (Homo sapiens)  (cytosol)

180. Cardiolipin synthase (homo sapiens) (CLS_hs)
   CDP diacylglycerol (homo sapiens) + Phosphatidylglycerol (homo sapiens) <=> Cardiolipin (homo sapiens) + CMP + H+  (cytosol)

181. Phosphatidyl-CMP: glycerophosphate phosphatidyltransferase (PGPPT)
   CDP diacylglycerol (homo sapiens) + Glycerol 3-phosphate <=> CMP + H+ + Phosphatidyl glycerol phosphate (homo sapiens)  (cytosol)

182. Phosphatidylglycerol phosphate phosphatase (homo sapiens) (PGPP_hs)
   H2O + Phosphatidyl glycerol phosphate (homo sapiens) <=> Phosphatidylglycerol (homo sapiens) + Phosphate  (cytosol)

183. Diacylglycerol phosphate kinase (homo sapiens) (DAGK_hs)
   ATP + Diacylglycerol (homo sapiens) <=> ADP + H+ + Phosphatidic acid (homo sapiens)  (cytosol)

184. Glycerophosphodiester phosphodiesterase (Glycerophosphoserine) (GPDDA3), EC 3.1.4.46
   Glycerophosphoserine + H2O <=> Glycerol 3-phosphate + H+ + L-Serine  (cytosol)

185. ACTF
   Acetyl-CoA + Glycerol 3-phosphate <=> 2-acyl-sn-glycerol 3-phosphate + CoA  (cytosol)

186. Glycerol 3 phosphate dehydrogenase  NAD (G3PD1ir), EC 1.1.1.8, 1.1.1.94
   Dihydroxyacetone phosphate + H+ + NADH <=> Glycerol 3-phosphate + NAD+  (cytosol)

187. Glycerol 3 phosphate dehydrogenase  menaquinone 7 (G3PD4)
   Glycerol 3-phosphate + Menaquinone 7 <=> Dihydroxyacetone phosphate + Menaquinol 7  (cytosol)

188. DHRG
   Dihydroxyacetone phosphate + 3 H+ + NADH <=> NAD+ + Sn-glycerol-3-phosphate  (cytosol)

189. CDCPO
   CDP-1,2-dioctadecanoylglycerol + Sn-glycerol-3-phosphate <=> CMP + Phosphatidylglycerophosphate dioctadecanoyl  (cytosol)

190. PGOGO
   H2O + Phosphatidylglycerophosphate dioctadecanoyl <=> H+ + Phosphatidylglycerol dioctadecanoyl + Phosphate  (cytosol)

191. PGOSC
   Phosphatidylglycerol dioctadecanoyl <=> Glycerol + Stearoylcardiolipin  (cytosol)

192. Cardiolipin synthase (n-C12:0) (CLPNS120)
   2 Phosphatidylglycerol (didodecanoyl, n-C12:0) <=> Cardiolipin (tetradodecanoyl, n-C12:0) + Glycerol  (cytosol)

193. Cardiolipin synthase (n-C14:0) (CLPNS140)
   2 Phosphatidylglycerol (ditetradecanoyl, n-C14:0) <=> Cardiolipin (tetratetradecanoyl, n-C14:0) + Glycerol  (cytosol)

194. Cardiolipin synthase (n-C16:0) (CLPNS160)
   2 Phosphatidylglycerol (dihexadecanoyl, n-C16:0) <=> Cardiolipin (tetrahexadecanoyl, n-C16:0) + Glycerol  (cytosol)

195. CLS
   CDP-1,2-dihexadecanoylglycerol + Phosphatidylglycerol (dihexadecanoyl, n-C16:0) <=> Cardiolipin (tetrahexadecanoyl, n-C16:0) + CMP  (cytosol)

196. CLPNS160190
   2 Phosphatidylglycerol (hexadecanoyl, methylstearoyl) <=> Cardiolipin (dihexadecanoyl, dimethylstearoyl) + Glycerol  (cytosol)

197. Cardiolipin synthase (n-C16:1) (CLPNS161)
   2 Phosphatidylglycerol (dihexadec-9-enoyl, n-C16:1) <=> Cardiolipin (tetrahexadec-9-enoyl, n-C16:1) + Glycerol  (cytosol)

198. Cardiolipin synthase (n-C18:0) (CLPNS180)
   2 Phosphatidylglycerol (dioctadecanoyl, n-C18:0) <=> Cardiolipin (tetraoctadecanoyl, n-C18:0) + Glycerol  (cytosol)

199. Cardiolipin synthase (n-C18:1) (CLPNS181)
   2 Phosphatidylglycerol (dioctadec-11-enoyl, n-C18:1) <=> Cardiolipin (tetraoctadec-11-enoyl, n-C18:1) + Glycerol  (cytosol)

200. Glycerophosphodiester phosphodiesterase (Glycerophosphoglycerol) (GPDDA4), EC 3.1.4.46
   Glycerophosphoglycerol + H2O <=> Glycerol 3-phosphate + Glycerol + H+  (cytosol)

201. Glycerol-3-phosphate acyltransferase (L. major) (GPAM_LM)
   0.08 Alpha Linoyl CoA n C1839 12 15CoA C39H60N7O17P3S + 0.08 Gamma Linoyl CoA n C1836 9 12CoA C39H60N7O17P3S + Glycerol 3-phosphate + 0.29 Linoleoyl CoA n C1829 12CoA C39H62N7O17P3S + 0.33 Oleoyl CoA n C1819CoA C39H64N7O17P3S + 0.09 Palmitoyl-CoA (n-C16:0CoA) + 0.1 Stearyl CoA n C180CoA C39H66N7O17P3S + 0.03 Tetradecanoyl-CoA (n-C14:0CoA) <=> 0.01 1 Acyl sn glycerol 3 phosphate L major C2070H3762O700P100 + CoA  (cytosol)

202. 1-acylglycerol-3-phosphate O-acyltransferase (L. major) (AGPATi_LM)
   0.01 1 Acyl sn glycerol 3 phosphate L major C2070H3762O700P100 + 0.08 Alpha Linoyl CoA n C1839 12 15CoA C39H60N7O17P3S + 0.08 Gamma Linoyl CoA n C1836 9 12CoA C39H60N7O17P3S + 0.29 Linoleoyl CoA n C1829 12CoA C39H62N7O17P3S + 0.33 Oleoyl CoA n C1819CoA C39H64N7O17P3S + 0.09 Palmitoyl-CoA (n-C16:0CoA) + 0.1 Stearyl CoA n C180CoA C39H66N7O17P3S + 0.03 Tetradecanoyl-CoA (n-C14:0CoA) <=> CoA + 0.01 Phosphatidate C3840H6824O800P100  (cytosol)

203. Phosphatidate cytidylyltransferase (L. major) (PHCYT_LM)
   CTP + H+ + 0.01 Phosphatidate C3840H6824O800P100 <=> 0.01 CDP diacylglycerol L major C4740H8024N300O1500P200 + Diphosphate  (cytosol)

204. Glycerophosphodiester phosphodiesterase (Glycerophosphoinositol) (GPDDA5), EC 3.1.4.44
   Sn-Glycero-3-phospho-1-inositol + H2O <=> Glycerol 3-phosphate + H+ + Myo-Inositol  (cytosol)

205. Lysophospholipase L2 (2-acylglycerophosphotidate, n-C12:0) (LPLIPAL2A120), EC 3.1.1.5
   2-dodecanoyl-sn-glycerol 3-phosphate + H2O <=> Dodecanoate (n-C12:0) + Glycerol 3-phosphate + 2 H+  (cytosol)

206. 2-acyl-glycerophospho-ethanolamine acyltransferase (n-C12:0) (2AGPEAT120)
   2-Acyl-sn-glycero-3-phosphoethanolamine (n-C12:0) + ATP + Dodecanoate (n-C12:0) <=> AMP + Phosphatidylethanolamine (didodecanoyl, n-C12:0) + Diphosphate  (cytosol)

207. Phosphatidylserine decarboxylase (n-C12:0) (PSD120), EC 4.1.1.65
   H+ + Phosphatidylserine (didodecanoyl, n-C12:0) <=> CO2 + Phosphatidylethanolamine (didodecanoyl, n-C12:0)  (cytosol)

208. 2-acyl-glycerophospho-glycerol acyltransferase (n-C12:0) (2AGPGAT120)
   2-Acyl-sn-glycero-3-phosphoglycerol (n-C12:0) + ATP + Dodecanoate (n-C12:0) <=> AMP + Phosphatidylglycerol (didodecanoyl, n-C12:0) + Diphosphate  (cytosol)

209. Lysophospholipase L2 (acyltransferase, 2-acyl-glycerophosphoethanolamine, n-C12:0) (LPLIPAL2ATE120)
   2-Acyl-sn-glycero-3-phosphoethanolamine (n-C12:0) + Phosphatidylglycerol (didodecanoyl, n-C12:0) <=> Acyl phosphatidylglycerol (n-C12:0) + Sn-Glycero-3-phosphoethanolamine  (cytosol)

210. Lysophospholipase L2 (acyltransferase, 2-acyl-glycerophosphoglycerol, n-C12:0) (LPLIPAL2ATG120)
   2-Acyl-sn-glycero-3-phosphoglycerol (n-C12:0) + Phosphatidylglycerol (didodecanoyl, n-C12:0) <=> Acyl phosphatidylglycerol (n-C12:0) + Glycerophosphoglycerol  (cytosol)

211. Lysophospholipase L2 (acyltransferase, 2-acyl-glycerophosphoglycerol, n-C14:0) (LPLIPAL2ATG140)
   2-Acyl-sn-glycero-3-phosphoglycerol (n-C14:0) + Phosphatidylglycerol (ditetradecanoyl, n-C14:0) <=> Acyl phosphatidylglycerol (n-C14:0) + Glycerophosphoglycerol  (cytosol)

212. Lysophospholipase L2 (acyltransferase, 2-acyl-glycerophosphoethanolamine, n-C14:0) (LPLIPAL2ATE140)
   2-Acyl-sn-glycero-3-phosphoethanolamine (n-C14:0) + Phosphatidylglycerol (ditetradecanoyl, n-C14:0) <=> Acyl phosphatidylglycerol (n-C14:0) + Sn-Glycero-3-phosphoethanolamine  (cytosol)

213. Lysophospholipase L2 (acyltransferase, 2-acyl-glycerophosphoethanolamine, n-C14:1) (LPLIPAL2ATE141)
   2-Acyl-sn-glycero-3-phosphoethanolamine (n-C14:1) + Phosphatidylglycerol (ditetradec-7-enoyl, n-C14:1) <=> Acyl phosphatidylglycerol (n-C14:1) + Sn-Glycero-3-phosphoethanolamine  (cytosol)

214. Lysophospholipase L2 (acyltransferase, 2-acyl-glycerophosphoglycerol, n-C14:1) (LPLIPAL2ATG141)
   2-Acyl-sn-glycero-3-phosphoglycerol (n-C14:1) + Phosphatidylglycerol (ditetradec-7-enoyl, n-C14:1) <=> Acyl phosphatidylglycerol (n-C14:1) + Glycerophosphoglycerol  (cytosol)

215. Lysophospholipase L2 (acyltransferase, 2-acyl-glycerophosphoglycerol, n-C16:0) (LPLIPAL2ATG160)
   2-Acyl-sn-glycero-3-phosphoglycerol (n-C16:0) + Phosphatidylglycerol (dihexadecanoyl, n-C16:0) <=> Acyl phosphatidylglycerol (n-C16:0) + Glycerophosphoglycerol  (cytosol)

216. Lysophospholipase L2 (acyltransferase, 2-acyl-glycerophosphoethanolamine, n-C16:0) (LPLIPAL2ATE160)
   2-Acyl-sn-glycero-3-phosphoethanolamine (n-C16:0) + Phosphatidylglycerol (dihexadecanoyl, n-C16:0) <=> Acyl phosphatidylglycerol (n-C16:0) + Sn-Glycero-3-phosphoethanolamine  (cytosol)

217. Lysophospholipase L2 (acyltransferase, 2-acyl-glycerophosphoethanolamine, n-C16:1) (LPLIPAL2ATE161)
   2-Acyl-sn-glycero-3-phosphoethanolamine (n-C16:1) + Phosphatidylglycerol (dihexadec-9-enoyl, n-C16:1) <=> Acyl phosphatidylglycerol (n-C16:1) + Sn-Glycero-3-phosphoethanolamine  (cytosol)

218. Lysophospholipase L2 (acyltransferase, 2-acyl-glycerophosphoglycerol, n-C16:1) (LPLIPAL2ATG161)
   2-Acyl-sn-glycero-3-phosphoglycerol (n-C16:1) + Phosphatidylglycerol (dihexadec-9-enoyl, n-C16:1) <=> Acyl phosphatidylglycerol (n-C16:1) + Glycerophosphoglycerol  (cytosol)

219. Lysophospholipase L2 (acyltransferase, 2-acyl-glycerophosphoglycerol, n-C18:0) (LPLIPAL2ATG180)
   2-Acyl-sn-glycero-3-phosphoglycerol (n-C18:0) + Phosphatidylglycerol (dioctadecanoyl, n-C18:0) <=> Acyl phosphatidylglycerol (n-C18:0) + Glycerophosphoglycerol  (cytosol)

220. Lysophospholipase L2 (acyltransferase, 2-acyl-glycerophosphoethanolamine, n-C18:0) (LPLIPAL2ATE180)
   2-Acyl-sn-glycero-3-phosphoethanolamine (n-C18:0) + Phosphatidylglycerol (dioctadecanoyl, n-C18:0) <=> Acyl phosphatidylglycerol (n-C18:0) + Sn-Glycero-3-phosphoethanolamine  (cytosol)

221. Lysophospholipase L2 (acyltransferase, 2-acyl-glycerophosphoethanolamine, n-C18:1) (LPLIPAL2ATE181)
   2-Acyl-sn-glycero-3-phosphoethanolamine (n-C18:1) + Phosphatidylglycerol (dioctadec-11-enoyl, n-C18:1) <=> Acyl phosphatidylglycerol (n-C18:1) + Sn-Glycero-3-phosphoethanolamine  (cytosol)

222. Lysophospholipase L2 (acyltransferase, 2-acyl-glycerophosphoglycerol, n-C18:1) (LPLIPAL2ATG181)
   2-Acyl-sn-glycero-3-phosphoglycerol (n-C18:1) + Phosphatidylglycerol (dioctadec-11-enoyl, n-C18:1) <=> Acyl phosphatidylglycerol (n-C18:1) + Glycerophosphoglycerol  (cytosol)

223. Lysophospholipase L2 (2-acylglycerophosphoglycerol, n-C12:0) (LPLIPAL2G120)
   2-Acyl-sn-glycero-3-phosphoglycerol (n-C12:0) + H2O <=> Dodecanoate (n-C12:0) + Glycerophosphoglycerol + H+  (cytosol)

224. Acylphosphatase (C12:0) (APH120)
   Dodecanoly-phosphate (n-C12:0) + H2O <=> Dodecanoate (n-C12:0) + 2 H+ + Phosphate  (cytosol)

225. Lysophospholipase L2 (2-acylglycerophosphoethanolamine, n-C12:0) (LPLIPAL2E120)
   2-Acyl-sn-glycero-3-phosphoethanolamine (n-C12:0) + H2O <=> Dodecanoate (n-C12:0) + Sn-Glycero-3-phosphoethanolamine + H+  (cytosol)

226. Lysophospholipase L2 (2-acylglycerophosphoethanolamine, n-C14:0) (LPLIPAL2E140)
   2-Acyl-sn-glycero-3-phosphoethanolamine (n-C14:0) + H2O <=> Sn-Glycero-3-phosphoethanolamine + H+ + Tetradecanoate (n-C14:0)  (cytosol)

227. Lysophospholipase L2 (2-acylglycerophosphoethanolamine, n-C14:1) (LPLIPAL2E141)
   2-Acyl-sn-glycero-3-phosphoethanolamine (n-C14:1) + H2O <=> Sn-Glycero-3-phosphoethanolamine + H+ + Tetradecenoate (n-C14:1)  (cytosol)

228. Lysophospholipase L2 (2-acylglycerophosphoethanolamine, n-C16:0) (LPLIPAL2E160), EC 3.1.1.5
   2-Acyl-sn-glycero-3-phosphoethanolamine (n-C16:0) + H2O <=> Sn-Glycero-3-phosphoethanolamine + H+ + Hexadecanoate (n-C16:0)  (cytosol)

229. Lysophospholipase L2 (2-acylglycerophosphoethanolamine, n-C16:1) (LPLIPAL2E161)
   2-Acyl-sn-glycero-3-phosphoethanolamine (n-C16:1) + H2O <=> Sn-Glycero-3-phosphoethanolamine + H+ + Hexadecenoate (n-C16:1)  (cytosol)

230. Lysophospholipase L2 (2-acylglycerophosphoethanolamine, n-C18:0) (LPLIPAL2E180), EC 3.1.1.5
   2-Acyl-sn-glycero-3-phosphoethanolamine (n-C18:0) + H2O <=> Sn-Glycero-3-phosphoethanolamine + H+ + Octadecanoate (n-C18:0)  (cytosol)

231. Lysophospholipase L2 (2-acylglycerophosphoethanolamine, n-C18:1) (LPLIPAL2E181)
   2-Acyl-sn-glycero-3-phosphoethanolamine (n-C18:1) + H2O <=> Sn-Glycero-3-phosphoethanolamine + H+ + Octadecenoate (n-C18:1)  (cytosol)

232. Lysophospholipase (18:0) (LPLPS1AGPE180)
   1-Acyl-sn-glycero-3-phosphoethanolamine (n-C18:0) + H2O <=> Sn-Glycero-3-phosphoethanolamine + H+ + Octadecanoate (n-C18:0)  (cytosol)

233. Lysophospholipase (18:1(11Z)) (LPLPS1AGPE18111Z)
   1-Acyl-sn-glycero-3-phosphoethanolamine (18:1(11Z)) + H2O <=> Sn-Glycero-3-phosphoethanolamine + H+ + Octadecenoate (n-C18:1)  (cytosol)

234. Lysophospholipase (18:1(9Z)) (LPLPS1AGPE1819Z)
   1-Acyl-sn-glycero-3-phosphoethanolamine (18:1(9Z)) + H2O <=> Sn-Glycero-3-phosphoethanolamine + H+ + Octadecenoate (18:1(9Z))  (cytosol)

235. Lysophospholipase (18:2(9Z,12Z)) (LPLPS1AGPE1829Z12Z)
   1-Acyl-sn-glycero-3-phosphoethanolamine (18:2(9Z,12Z)) + H2O <=> Sn-Glycero-3-phosphoethanolamine + H+ + Linoleic acid (all cis C18:2) n-6  (cytosol)

236. Phospholipase A2 (18:0/18:2(9Z,12Z)) (PLPSA21801829Z12Z)
   H2O + Phosphatidylethanolamine (18:0/18:2(9Z,12Z)) <=> 1-Acyl-sn-glycero-3-phosphoethanolamine (n-C18:0) + H+ + Linoleic acid (all cis C18:2) n-6  (cytosol)

237. 1-acylglycerophosphoethanolamine O-acyltransferase (18:0/18:1(9Z)) (1AGPEAT1801819Z)
   1-Acyl-sn-glycero-3-phosphoethanolamine (n-C18:0) + (9Z)-octadecenoyl-coa <=> CoA + Phosphatidylethanolamine (18:0/18:1(9Z))  (cytosol)

238. CDP-ethanolamine: diacylglycerol ethanolamine phosphotransferase (18:0/18:1(9Z)) (ETHAPT1801819Z)
   1,2-Diacyl-sn-glycerol (1-octadecanoyl,2-(9Z)-octadecenoyl, 18:0/18:1(9Z)) + CDPethanolamine <=> CMP + H+ + Phosphatidylethanolamine (18:0/18:1(9Z))  (cytosol)

239. Phospholipase A2 (18:0/18:1(9Z)) (PLPSA21801819Z)
   H2O + Phosphatidylethanolamine (18:0/18:1(9Z)) <=> 1-Acyl-sn-glycero-3-phosphoethanolamine (n-C18:0) + H+ + Octadecenoate (18:1(9Z))  (cytosol)

240. 1-acylglycerophosphoethanolamine O-acyltransferase (18:0/18:2(9Z,12Z)) (1AGPEAT1801829Z12Z)
   1-Acyl-sn-glycero-3-phosphoethanolamine (n-C18:0) + Linoleic coenzyme A <=> CoA + Phosphatidylethanolamine (18:0/18:2(9Z,12Z))  (cytosol)

241. 1-acylglycerophosphoethanolamine O-acyltransferase (18:0/18:3(5Z,12Z,15Z)) (1AGPEAT1801835Z9Z12Z)
   1-Acyl-sn-glycero-3-phosphoethanolamine (n-C18:0) + Pinolenyl-coa <=> CoA + Phosphatidylethanolamine (18:0/18:3(5Z,9Z,12Z))  (cytosol)

242. Phospholipase A2 (18:0/18:3(5Z,12Z,15Z)) (PLPSA21801835Z9Z12Z)
   H2O + Phosphatidylethanolamine (18:0/18:3(5Z,9Z,12Z)) <=> 1-Acyl-sn-glycero-3-phosphoethanolamine (n-C18:0) + H+ + Pinolenic acid (18:3(5Z,9Z,12Z))  (cytosol)

243. 1-acylglycerophosphoethanolamine O-acyltransferase (18:0/18:4(5Z,9Z,12Z,15Z)) (1AGPEAT1801845Z9Z12Z15Z)
   1-Acyl-sn-glycero-3-phosphoethanolamine (n-C18:0) + Coniferonyl-coa <=> CoA + Phosphatidylethanolamine (18:0/18:4(5Z,9Z,12Z,15Z))  (cytosol)

244. Phospholipase A2 (18:0/18:4(5Z,9Z,12Z,15Z)) (PLPSA21801845Z9Z12Z15Z)
   H2O + Phosphatidylethanolamine (18:0/18:4(5Z,9Z,12Z,15Z)) <=> 1-Acyl-sn-glycero-3-phosphoethanolamine (n-C18:0) + Coniferonic acid (18:4(5Z,9Z,12Z,15Z))  (cytosol)

245. Phospholipase A2 (18:1(11Z)/18:4(5Z,9Z,12Z,15Z)) (PLPSA218111Z1845Z9Z12Z15Z)
   H2O + Phosphatidylethanolamine (18:1(11Z)/18:4(5Z,9Z,12Z,15Z)) <=> 1-Acyl-sn-glycero-3-phosphoethanolamine (18:1(11Z)) + Coniferonic acid (18:4(5Z,9Z,12Z,15Z))  (cytosol)

246. 1-acylglycerophosphoethanolamine O-acyltransferase (18:1(11Z)/18:1(9Z)) (1AGPEAT18111Z1819Z)
   1-Acyl-sn-glycero-3-phosphoethanolamine (18:1(11Z)) + (9Z)-octadecenoyl-coa <=> CoA + Phosphatidylethanolamine (18:1(11Z)/18:1(9Z))  (cytosol)

247. CDP-ethanolamine: diacylglycerol ethanolamine phosphotransferase (18:1(11Z)/18:1(9Z)) (ETHAPT18111Z1819Z)
   1,2-Diacyl-sn-glycerol (1-(11Z)-octadecenoyl,2-(9Z)-octadecenoyl, 18:1(11Z)/18:1(9Z)) + CDPethanolamine <=> CMP + H+ + Phosphatidylethanolamine (18:1(11Z)/18:1(9Z))  (cytosol)

248. Phospholipase A2 (18:1(11Z)/18:1(9Z)) (PLPSA218111Z1819Z)
   H2O + Phosphatidylethanolamine (18:1(11Z)/18:1(9Z)) <=> 1-Acyl-sn-glycero-3-phosphoethanolamine (18:1(11Z)) + H+ + Octadecenoate (18:1(9Z))  (cytosol)

249. 1-acylglycerophosphoethanolamine O-acyltransferase (18:1(11Z)/18:2(9Z,12Z)) (1AGPEAT18111Z1829Z12Z)
   1-Acyl-sn-glycero-3-phosphoethanolamine (18:1(11Z)) + Linoleic coenzyme A <=> CoA + Phosphatidylethanolamine (18:1(11Z)/18:2(9Z,12Z))  (cytosol)

250. Phospholipase A2 (18:1(11Z)/18:2(9Z,12Z)) (PLPSA218111Z1829Z12Z)
   H2O + Phosphatidylethanolamine (18:1(11Z)/18:2(9Z,12Z)) <=> 1-Acyl-sn-glycero-3-phosphoethanolamine (18:1(11Z)) + H+ + Linoleic acid (all cis C18:2) n-6  (cytosol)

251. 1-acylglycerophosphoethanolamine O-acyltransferase (18:1(11Z)/18:3(5Z,12Z,15Z)) (1AGPEAT18111Z1835Z9Z12Z)
   1-Acyl-sn-glycero-3-phosphoethanolamine (18:1(11Z)) + Pinolenyl-coa <=> CoA + Phosphatidylethanolamine (18:1(11Z)/18:3(5Z,9Z,12Z))  (cytosol)

252. Phospholipase A2 (18:1(11Z)/18:3(5Z,12Z,15Z)) (PLPSA218111Z1835Z9Z12Z)
   H2O + Phosphatidylethanolamine (18:1(11Z)/18:3(5Z,9Z,12Z)) <=> 1-Acyl-sn-glycero-3-phosphoethanolamine (18:1(11Z)) + H+ + Pinolenic acid (18:3(5Z,9Z,12Z))  (cytosol)

253. 1-acylglycerophosphoethanolamine O-acyltransferase (18:1(11Z)/18:4(5Z,9Z,12Z,15Z)) (1AGPEAT18111Z1845Z9Z12Z15Z)
   1-Acyl-sn-glycero-3-phosphoethanolamine (18:1(11Z)) + Coniferonyl-coa <=> CoA + Phosphatidylethanolamine (18:1(11Z)/18:4(5Z,9Z,12Z,15Z))  (cytosol)

254. Phospholipase A2 (18:1(9Z)/18:3(5Z,12Z,15Z)) (PLPSA21819Z1835Z9Z12Z)
   H2O + Phosphatidylethanolamine (18:1(9Z)/18:3(5Z,9Z,12Z)) <=> 1-Acyl-sn-glycero-3-phosphoethanolamine (18:1(9Z)) + H+ + Pinolenic acid (18:3(5Z,9Z,12Z))  (cytosol)

255. 1-acylglycerophosphoethanolamine O-acyltransferase (18:1(9Z)/18:1(9Z)) (1AGPEAT1819Z1819Z)
   1-Acyl-sn-glycero-3-phosphoethanolamine (18:1(9Z)) + (9Z)-octadecenoyl-coa <=> CoA + Phosphatidylethanolamine (18:1(9Z)/18:1(9Z))  (cytosol)

256. CDP-ethanolamine: diacylglycerol ethanolamine phosphotransferase (18:1(9Z)/18:1(9Z)) (ETHAPT1819Z1819Z)
   1,2-Diacyl-sn-glycerol (1,2-di-(9Z)-octadecenoyl, 18:1(9Z)/18:1(9Z)) + CDPethanolamine <=> CMP + H+ + Phosphatidylethanolamine (18:1(9Z)/18:1(9Z))  (cytosol)

257. Phospholipase A2 (18:1(9Z)/18:1(9Z)) (PLPSA21819Z1819Z)
   H2O + Phosphatidylethanolamine (18:1(9Z)/18:1(9Z)) <=> 1-Acyl-sn-glycero-3-phosphoethanolamine (18:1(9Z)) + H+ + Octadecenoate (18:1(9Z))  (cytosol)

258. 1-acylglycerophosphoethanolamine O-acyltransferase (18:1(9Z)/18:2(9Z,12Z)) (1AGPEAT1819Z1829Z12Z)
   1-Acyl-sn-glycero-3-phosphoethanolamine (18:1(9Z)) + Linoleic coenzyme A <=> CoA + Phosphatidylethanolamine (18:1(9Z)/18:2(9Z,12Z))  (cytosol)

259. Phospholipase A2 (18:1(9Z)/18:2(9Z,12Z)) (PLPSA21819Z1829Z12Z)
   H2O + Phosphatidylethanolamine (18:1(9Z)/18:2(9Z,12Z)) <=> 1-Acyl-sn-glycero-3-phosphoethanolamine (18:1(9Z)) + H+ + Linoleic acid (all cis C18:2) n-6  (cytosol)

260. 1-acylglycerophosphoethanolamine O-acyltransferase (18:1(9Z)/18:3(5Z,12Z,15Z)) (1AGPEAT1819Z1835Z9Z12Z)
   1-Acyl-sn-glycero-3-phosphoethanolamine (18:1(9Z)) + Pinolenyl-coa <=> CoA + Phosphatidylethanolamine (18:1(9Z)/18:3(5Z,9Z,12Z))  (cytosol)

261. 1-acylglycerophosphoethanolamine O-acyltransferase (18:1(9Z)/18:4(5Z,9Z,12Z,15Z)) (1AGPEAT1819Z1845Z9Z12Z15Z)
   1-Acyl-sn-glycero-3-phosphoethanolamine (18:1(9Z)) + Coniferonyl-coa <=> CoA + Phosphatidylethanolamine (18:1(9Z)/18:4(5Z,9Z,12Z,15Z))  (cytosol)

262. Phospholipase A2 (18:1(9Z)/18:4(5Z,9Z,12Z,15Z)) (PLPSA21819Z1845Z9Z12Z15Z)
   H2O + Phosphatidylethanolamine (18:1(9Z)/18:4(5Z,9Z,12Z,15Z)) <=> 1-Acyl-sn-glycero-3-phosphoethanolamine (18:1(9Z)) + Coniferonic acid (18:4(5Z,9Z,12Z,15Z))  (cytosol)

263. Phospholipase A2 (18:2(9Z,12Z)/18:3(5Z,12Z,15Z)) (PLPSA21829Z12Z1835Z9Z12Z)
   H2O + Phosphatidylethanolamine (18:2(9Z,12Z)/18:3(5Z,9Z,12Z)) <=> 1-Acyl-sn-glycero-3-phosphoethanolamine (18:2(9Z,12Z)) + H+ + Pinolenic acid (18:3(5Z,9Z,12Z))  (cytosol)

264. 1-acylglycerophosphoethanolamine O-acyltransferase (18:2(9Z,12Z)/18:3(5Z,12Z,15Z)) (1AGPEAT1829Z12Z1835Z9Z12Z)
   1-Acyl-sn-glycero-3-phosphoethanolamine (18:2(9Z,12Z)) + Pinolenyl-coa <=> CoA + Phosphatidylethanolamine (18:2(9Z,12Z)/18:3(5Z,9Z,12Z))  (cytosol)

265. 2-acyl-glycerophospho-ethanolamine acyltransferase (n-C18:1) (2AGPEAT181)
   2-Acyl-sn-glycero-3-phosphoethanolamine (n-C18:1) + ATP + Octadecenoate (n-C18:1) <=> AMP + Phosphatidylethanolamine (dioctadec-11-enoyl, n-C18:1) + Diphosphate  (cytosol)

266. Phosphatidylserine decarboxylase (n-C18:1) (PSD181), EC 4.1.1.65
   H+ + Phosphatidylserine (dioctadec-11-enoyl, n-C18:1) <=> CO2 + Phosphatidylethanolamine (dioctadec-11-enoyl, n-C18:1)  (cytosol)

267. Acylphosphatase (C18:1) (APH181)
   H2O + Octadecanoyl-phosphate (n-C18:1) <=> 2 H+ + Octadecenoate (n-C18:1) + Phosphate  (cytosol)

268. Lysophospholipase L2 (2-acylglycerophosphotidate, n-C18:1) (LPLIPAL2A181)
   2-octadec-11-enoyl-sn-glycerol 3-phosphate + H2O <=> Glycerol 3-phosphate + 2 H+ + Octadecenoate (n-C18:1)  (cytosol)

269. Lysophospholipase L2 (2-acylglycerophosphotidate, n-C14:0) (LPLIPAL2A140), EC 3.1.1.5
   2-tetradecanoyl-sn-glycerol 3-phosphate + H2O <=> Glycerol 3-phosphate + 2 H+ + Tetradecanoate (n-C14:0)  (cytosol)

270. Lysophospholipase L2 (2-acylglycerophosphotidate, n-C14:1) (LPLIPAL2A141), EC 3.1.1.5
   2-tetradec-7-enoyl-sn-glycerol 3-phosphate + H2O <=> Glycerol 3-phosphate + 2 H+ + Tetradecenoate (n-C14:1)  (cytosol)

271. Lysophospholipase L2 (2-acylglycerophosphotidate, n-C16:0) (LPLIPAL2A160), EC 3.1.1.5
   2-hexadecanoyl-sn-glycerol 3-phosphate + H2O <=> Glycerol 3-phosphate + 2 H+ + Hexadecanoate (n-C16:0)  (cytosol)

272. Lysophospholipase L2 (2-acylglycerophosphotidate, n-C16:1) (LPLIPAL2A161)
   2-hexadec-9-enoyl-sn-glycerol 3-phosphate + H2O <=> Glycerol 3-phosphate + 2 H+ + Hexadecenoate (n-C16:1)  (cytosol)

273. Lysophospholipase L2 (2-acylglycerophosphotidate, n-C18:0) (LPLIPAL2A180), EC 3.1.1.5
   2-octadecanoyl-sn-glycerol 3-phosphate + H2O <=> Glycerol 3-phosphate + 2 H+ + Octadecanoate (n-C18:0)  (cytosol)

274. Phosphatidyl-CMP: glycerophosphate phosphatidyltransferase (PGPPT_cho)
   CDP-diacylglycerol(2-) + Glycerol 3-phosphate <=> CMP + H+ + Phosphatidyl glycerol phosphate  (cytosol)

275. Phosphatidylglycerol phosphate phosphatase (cho) (PGPP_cho)
   H2O + Phosphatidyl glycerol phosphate <=> Phosphatidylglycerol(1-) + Phosphate  (cytosol)

276. Cardiolipin synthase (cho) (CLS_cho), EC 2.7.8.41
   CDP-diacylglycerol(2-) + Phosphatidylglycerol(1-) <=> Cardiolipin + CMP + H+  (cytosol)

277. Phosphatidylglycerolphosphate synthase (18:1(11Z)/16:0) (PGPS18111Z160)
   CDP-1-(9Z)-octadecenoyl,2-hexadecanoyl-sn-glycerol + Glycerol 3-phosphate <=> CMP + Phosphatidylglycerophosphate (1-(11Z)-octadecenoyl,2-hexadecanoyl, 18:1(11Z)/16:0)  (cytosol)

278. Phosphatidylglycerol phosphate phosphatase (18:1(11Z)/16:0) (PGPP18111Z160)
   H2O + Phosphatidylglycerophosphate (1-(11Z)-octadecenoyl,2-hexadecanoyl, 18:1(11Z)/16:0) <=> 2 H+ + Phosphatidylglycerol (1-(11Z)-octadecenoyl,2-hexadecanoyl, 18:1(11Z)/16:0) + Phosphate  (cytosol)

279. Phosphatidylglycerolphosphate synthase (18:1(9Z)/16:0) (PGPS1819Z160)
   CDP-1-(11Z)-octadecenoyl,2-hexadecanoyl-sn-glycerol + Glycerol 3-phosphate <=> CMP + Phosphatidylglycerophosphate (1-(9Z)-octadecenoyl,2-hexadecanoyl, 18:1(9Z)/16:0)  (cytosol)

280. Phosphatidylglycerol phosphate phosphatase (18:1(9Z)/16:0) (PGPP1819Z160)
   H2O + Phosphatidylglycerophosphate (1-(9Z)-octadecenoyl,2-hexadecanoyl, 18:1(9Z)/16:0) <=> 2 H+ + Phosphatidylglycerol (1-(9Z)-octadecenoyl,2-hexadecanoyl, 18:1(9Z)/16:0) + Phosphate  (cytosol)

281. Phosphatidylglycerol synthase (n-C12:0) (PGSA120), EC 2.7.8.5
   CDP-1,2-didodecanoylglycerol + Glycerol 3-phosphate <=> CMP + H+ + Phosphatidylglycerophosphate (didodecanoyl, n-C12:0)  (cytosol)

282. Phosphatidylglycerol phosphate phosphatase (n-C14:0) (PGPP120), EC 3.1.3.27
   H2O + Phosphatidylglycerophosphate (didodecanoyl, n-C12:0) <=> Phosphatidylglycerol (didodecanoyl, n-C12:0) + Phosphate  (cytosol)

283. Phosphatidylglycerol synthase (n-C14:0) (PGSA140)
   CDP-1,2-ditetradecanoylglycerol + Glycerol 3-phosphate <=> CMP + H+ + Phosphatidylglycerophosphate (ditetradecanoyl, n-C14:0)  (cytosol)

284. Phosphatidylglycerol phosphate phosphatase (n-C14:0) (PGPP140)
   H2O + Phosphatidylglycerophosphate (ditetradecanoyl, n-C14:0) <=> Phosphatidylglycerol (ditetradecanoyl, n-C14:0) + Phosphate  (cytosol)

285. 2-acyl-glycerophospho-glycerol acyltransferase (n-C14:0) (2AGPGAT140)
   2-Acyl-sn-glycero-3-phosphoglycerol (n-C14:0) + ATP + Tetradecanoate (n-C14:0) <=> AMP + Phosphatidylglycerol (ditetradecanoyl, n-C14:0) + Diphosphate  (cytosol)

286. Phosphatidylglycerol synthase (n-C14:1) (PGSA141)
   CDP-1,2-ditetradec-7-enoylglycerol + Glycerol 3-phosphate <=> CMP + H+ + Phosphatidylglycerophosphate (ditetradec-7-enoyl, n-C14:1)  (cytosol)

287. Phosphatidylglycerol phosphate phosphatase (n-C14:1) (PGPP141)
   H2O + Phosphatidylglycerophosphate (ditetradec-7-enoyl, n-C14:1) <=> Phosphatidylglycerol (ditetradec-7-enoyl, n-C14:1) + Phosphate  (cytosol)

288. 2-acyl-glycerophospho-glycerol acyltransferase (n-C14:1) (2AGPGAT141)
   2-Acyl-sn-glycero-3-phosphoglycerol (n-C14:1) + ATP + Tetradecenoate (n-C14:1) <=> AMP + Phosphatidylglycerol (ditetradec-7-enoyl, n-C14:1) + Diphosphate  (cytosol)

289. Phosphatidylglycerol synthase (n-C16:0) (PGSA160), EC 2.7.8.5
   CDP-1,2-dihexadecanoylglycerol + Glycerol 3-phosphate <=> CMP + H+ + Phosphatidylglycerophosphate (dihexadecanoyl, n-C16:0)  (cytosol)

290. Phosphatidylglycerol phosphate phosphatase (n-C16:0) (PGPP160), EC 3.1.3.27
   H2O + Phosphatidylglycerophosphate (dihexadecanoyl, n-C16:0) <=> Phosphatidylglycerol (dihexadecanoyl, n-C16:0) + Phosphate  (cytosol)

291. 2-acyl-glycerophospho-glycerol acyltransferase (n-C16:0) (2AGPGAT160)
   2-Acyl-sn-glycero-3-phosphoglycerol (n-C16:0) + ATP + Hexadecanoate (n-C16:0) <=> AMP + Phosphatidylglycerol (dihexadecanoyl, n-C16:0) + Diphosphate  (cytosol)

292. PLCG
   Phosphatidylglycerol (dihexadecanoyl, n-C16:0) <=> 1,2-Diacyl-sn-glycerol (dihexadecanoyl, n-C16:0) + Glycerol 3-phosphate  (cytosol)

293. Diacylglycerol kinase (n-C16:0) (DAGK160), EC 2.7.1.107
   1,2-Diacyl-sn-glycerol (dihexadecanoyl, n-C16:0) + ATP <=> ADP + H+ + 1,2-dihexadecanoyl-sn-glycerol 3-phosphate  (cytosol)

294. CDP-Diacylglycerol pyrophostatase (n-C16:0) (CDAPPA160), EC 3.6.1.26
   CDP-1,2-dihexadecanoylglycerol + H2O <=> CMP + 2 H+ + 1,2-dihexadecanoyl-sn-glycerol 3-phosphate  (cytosol)

295. CDP-diacylglycerol synthetase (n-C16:0) (DASYN160), EC 2.7.7.41
   CTP + H+ + 1,2-dihexadecanoyl-sn-glycerol 3-phosphate <=> CDP-1,2-dihexadecanoylglycerol + Diphosphate  (cytosol)

296. CDPPT160
   CDP-1,2-dihexadecanoylglycerol + Myo-Inositol <=> CMP + H+ + Phosphatidyl 1D myo inositol  (cytosol)

297. Phosphatidylserine syntase (n-C16:0) (PSSA160), EC 2.7.8.8
   CDP-1,2-dihexadecanoylglycerol + L-Serine <=> CMP + H+ + Phosphatidylserine (dihexadecanoyl, n-C16:0)  (cytosol)

298. Phosphatidylserine decarboxylase (n-C16:0) (PSD160), EC 4.1.1.65
   H+ + Phosphatidylserine (dihexadecanoyl, n-C16:0) <=> CO2 + Phosphatidylethanolamine (dihexadecanoyl, n-C16:0)  (cytosol)

299. 2-acyl-glycerophospho-ethanolamine acyltransferase (n-C16:0) (2AGPEAT160), EC 2.3.1.40
   2-Acyl-sn-glycero-3-phosphoethanolamine (n-C16:0) + ATP + Hexadecanoate (n-C16:0) <=> AMP + Phosphatidylethanolamine (dihexadecanoyl, n-C16:0) + Diphosphate  (cytosol)

300. PEPHL
   Phosphatidylethanolamine (dihexadecanoyl, n-C16:0) <=> 2-Acyl-sn-glycero-3-phosphoethanolamine (n-C16:0) + 0.041 Beta hydroxy dodecanoic acid + 0.015 Decanoic acid + 0.048 Dodecanoic acid + 0.017 Heptadecanoic acid + 0.016 Heptadecenoic acid + 0.281 Hexadecanoic acid + 0.192 Hexadecenoic acid + 0.008 Octadecanoic acid + 0.375 Octadecenoic acid + 0.003 Pentadecanoic acid + 0.003 Tetradecanoic acid  (cytosol)

301. PCPHL
   Phosphatidylcholine(16:0/16:0) <=> 2-acyl-sn-glycero-3-phosphatidylcholine + 0.041 Beta hydroxy dodecanoic acid + 0.015 Decanoic acid + 0.048 Dodecanoic acid + 0.017 Heptadecanoic acid + 0.016 Heptadecenoic acid + 0.281 Hexadecanoic acid + 0.192 Hexadecenoic acid + 0.008 Octadecanoic acid + 0.375 Octadecenoic acid + 0.003 Pentadecanoic acid + 0.003 Tetradecanoic acid  (cytosol)

302. PSPHL
   Phosphatidylserine (dihexadecanoyl, n-C16:0) <=> 2-acyl-sn-glycero-3-phosphoserine + 0.041 Beta hydroxy dodecanoic acid + 0.015 Decanoic acid + 0.048 Dodecanoic acid + 0.017 Heptadecanoic acid + 0.016 Heptadecenoic acid + 0.281 Hexadecanoic acid + 0.192 Hexadecenoic acid + 0.008 Octadecanoic acid + 0.375 Octadecenoic acid + 0.003 Pentadecanoic acid + 0.003 Tetradecanoic acid  (cytosol)

303. PLCE
   Phosphatidylethanolamine (dihexadecanoyl, n-C16:0) <=> 1,2-Diacyl-sn-glycerol (dihexadecanoyl, n-C16:0) + Ethanolamine phosphate  (cytosol)

304. Phosphatidate phosphatase (n-C16:0) (PAPA160), EC 3.1.3.4
   H2O + 1,2-dihexadecanoyl-sn-glycerol 3-phosphate <=> 1,2-Diacyl-sn-glycerol (dihexadecanoyl, n-C16:0) + Phosphate  (cytosol)

305. PLCC
   Phosphatidylcholine(16:0/16:0) <=> 1,2-Diacyl-sn-glycerol (dihexadecanoyl, n-C16:0) + Choline phosphate  (cytosol)

306. Sn-Glycero-3-Phosphocholine Cholinephosphohydrolase (HMR_9805)
   Sn-Glycero-3-phosphocholine + H2O <=> Choline phosphate + Glycerol + H+  (cytosol)

307. MNXR84636 (LIPW)
   H2O + Phosphatidylcholine <=> 1,2-Diacyl-sn-glycerol + Choline phosphate + H+  (cytosol)

308. Glycerol-ester acylhydrolase (monoacylglycerol lipase) (MGLYCL_LM)
   H2O + 0.01 Monoacylglycerol L major C2070H3862O400 <=> 0.08 Alpha linolenic acid 183 C18H29O2 + 0.08 Gamma linolenic acid 183 C18H29O2 + Glycerol + H+ + 0.09 Hexadecanoate (n-C16:0) + 0.1 Octadecanoate (n-C18:0) + 0.33 Octadecenoate (n-C18:1) + 0.29 Octadecadienoate n C182 + 0.03 Tetradecanoate (n-C14:0)  (cytosol)

309. Lipase (LPS2_LM)
   0.01 1 2 Diacylglycerol L major C3840H6924O500 + H2O <=> 0.08 Alpha linolenic acid 183 C18H29O2 + 0.08 Gamma linolenic acid 183 C18H29O2 + H+ + 0.09 Hexadecanoate (n-C16:0) + 0.01 Monoacylglycerol L major C2070H3862O400 + 0.1 Octadecanoate (n-C18:0) + 0.33 Octadecenoate (n-C18:1) + 0.29 Octadecadienoate n C182 + 0.03 Tetradecanoate (n-C14:0)  (cytosol)

310. Lipase (LPS_LM)
   H2O + 0.01 Triglyceride L major C5610H9986O600 <=> 0.01 1 2 Diacylglycerol L major C3840H6924O500 + 0.08 Alpha linolenic acid 183 C18H29O2 + 0.08 Gamma linolenic acid 183 C18H29O2 + H+ + 0.09 Hexadecanoate (n-C16:0) + 0.1 Octadecanoate (n-C18:0) + 0.33 Octadecenoate (n-C18:1) + 0.29 Octadecadienoate n C182 + 0.03 Tetradecanoate (n-C14:0)  (cytosol)

311. Phospholipid:1,2-diacyl-sn-glycerol O-acyltransferase (DAGAT_LM)
   0.01 1 2 Diacylglycerol L major C3840H6924O500 + 0.08 Alpha Linoyl CoA n C1839 12 15CoA C39H60N7O17P3S + 0.08 Gamma Linoyl CoA n C1836 9 12CoA C39H60N7O17P3S + 0.29 Linoleoyl CoA n C1829 12CoA C39H62N7O17P3S + 0.33 Oleoyl CoA n C1819CoA C39H64N7O17P3S + 0.09 Palmitoyl-CoA (n-C16:0CoA) + 0.1 Stearyl CoA n C180CoA C39H66N7O17P3S + 0.03 Tetradecanoyl-CoA (n-C14:0CoA) <=> CoA + 0.01 Triglyceride L major C5610H9986O600  (cytosol)

312. Ethanolaminephosphotransferase (L. major) (ETHAPT_LM)
   0.01 1 2 Diacylglycerol L major C3840H6924O500 + CDPethanolamine <=> CMP + H+ + 0.01 Phosphatidylethanolamine C4040H7524N100O800P100  (cytosol)

313. Acylphosphatase (C16:0) (APH160)
   H2O + Hexadecanoyl-phosphate (n-C16:0) <=> 2 H+ + Hexadecanoate (n-C16:0) + Phosphate  (cytosol)